Ubiquinone Biosynthesis in Saccharomyces cerevisiae S288C
Subsystem of Results_151006_Aerobic_0.25_iMM904_NADcorrected_1127_FTHFLm_Rintala_Aerobic_g_m_n_c (tlawrence3/Tasmanian-Devil), a genome-scale metabolic model of Saccharomyces cerevisiae S288C. It holds 5 reactions.
The model file names no subsystems; reactions are grouped by the subsystem or pathway that their identifiers have in BiGG, VMH, KEGG or MetaCyc, so a group may be only a fragment of its pathway.

1. 3  4 hydroxyphenyl  lactate formation (R_34HPLFM), EC 1.1.1.222, 1.1.1.237
   3 4 Hydroxyphenyl pyruvate → 3 4 Hydroxyphenyl lactate  (mitochondrion)

2. 4 hydroxycinnamate formation (R_T4HCINNMFM), EC 4.2.1.-
   3 4 Hydroxyphenyl lactate → trans 4 Hydroxycinnamate  (mitochondrion)

3. P coumaroyl CoA formation (R_COUCOAFm), EC 6.2.1.12
   trans 4 Hydroxycinnamate + Coenzyme_A → p coumaroyl CoA  (mitochondrion)

4. 4 hydroxybenzoyl CoA formation (R_4HBZCOAFm)
   Coenzyme_A + p coumaroyl CoA → 4 hydroxybenoyl CoA + Acetyl_CoA  (mitochondrion)

5. 4 hydroxybenzoate formation (R_4HBZFm), EC 3.1.2.23
   4 hydroxybenoyl CoA → 4_Hydroxybenzoate + Coenzyme_A  (mitochondrion)